Valine, leucine and isoleucine degradation in an organism or community that the file does not name
Subsystem of 1234 (emmaatlls/git_repository_emma), a genome-scale metabolic model of an organism or community that the file does not name. It holds 10 reactions and 16 genes.
The model file names no subsystems; reactions are grouped by the subsystem or pathway that their identifiers have in BiGG, VMH, KEGG or MetaCyc, so a group may be only a fragment of its pathway.

1. 3-hydroxyacyl-CoA dehydratase (3-hydroxyisobutyryl-CoA) (mitochondria) (ECOAH12), EC 4.2.1.17
   2-Methylprop-2-enoyl-CoA + H2O => (S)-3-Hydroxyisobutyryl-CoA  (cytosol)
   Genes: ECPGAH_00784 or ECPGAH_01262 or ECPGAH_04667

2. 2 Methylprop 2 enoyl CoA  2 Methylbut 2 enoyl CoA (ECOAH9ir), EC 4.2.1.17
   Trans-2-Methylbut-2-enoyl-CoA + H2O => (S)-3-Hydroxy-2-methylbutyryl-CoA  (cytosol)
   Genes: ECPGAH_00784 or ECPGAH_01262 or ECPGAH_04667

3. 3 hydroxyacyl CoA dehydrogenase  2 Methylacetoacetyl CoA (HACD9), EC 1.1.1.178, 1.1.1.35
   (S)-3-Hydroxy-2-methylbutyryl-CoA + NAD+ <=> 2-Methyl-3-acetoacetyl-CoA + H+ + NADH  (cytosol)
   Genes: ECPGAH_00307 or ECPGAH_01635

4. 2-Methylacetyl-CoA thiolase (MACCOAT), EC 2.3.1.16, 2.3.1.9
   2-Methyl-3-acetoacetyl-CoA + CoA => Acetyl-CoA + Propanoyl-CoA  (cytosol)
   Genes: ECPGAH_02007 or ECPGAH_05065

5. Methylcrotonoyl-CoA carboxylase (MCCC), EC 6.4.1.4
   3-Methylbut-2-enoyl-CoA + ATP + Bicarbonate => 3-Methylglutaconyl-CoA + ADP + H+ + Phosphate  (cytosol)
   Genes: ECPGAH_01396 or (ECPGAH_01395 and ECPGAH_01396)

6. Methylglutaconyl-CoA hydratase (MGCH), EC 4.2.1.18
   3-Methylglutaconyl-CoA + H2O <=> Hydroxymethylglutaryl CoA  (cytosol)
   Genes: ECPGAH_01393

7. MCTC_1
   3-Methylbut-2-enoyl-CoA + ATP + Bicarbonate => 3-Methylglutaconyl-CoA + ADP + Phosphate + H+  (cytosol)
   Genes: ECPGAH_01160

8. 2-oxoisovalerate dehydrogenase (acylating; 4-methyl-2-oxopentaoate) (OIVD1r), EC 1.2.1.25
   4-Methyl-2-oxopentanoate + CoA + NAD+ <=> CO2 + Isovaleryl-CoA + NADH  (cytosol)
   Genes: ECPGAH_02509 or (ECPGAH_02950 and ECPGAH_02951 and ECPGAH_02952 and ECPGAH_02953)

9. 2-oxoisovalerate dehydrogenase (acylating; 3-methyl-2-oxobutanoate) (OIVD2), EC 1.2.1.25
   3-Methyl-2-oxobutanoate + CoA + NAD+ => CO2 + Isobutyryl-CoA + NADH  (cytosol)
   Genes: ECPGAH_02509 or (ECPGAH_02950 and ECPGAH_02951 and ECPGAH_02952 and ECPGAH_02953)

10. 2-oxoisovalerate dehydrogenase (acylating; 3-methyl-2-oxopentanoate) (OIVD3), EC 1.2.1.25
   (S)-3-Methyl-2-oxopentanoate + CoA + NAD+ => 2-Methylbutanoyl-CoA + CO2 + NADH  (cytosol)
   Genes: ECPGAH_02509 or (ECPGAH_02950 and ECPGAH_02951 and ECPGAH_02952 and ECPGAH_02953)

Genes: ECPGAH_00784, ECPGAH_01262, ECPGAH_04667, ECPGAH_00307, ECPGAH_01635, ECPGAH_02007, ECPGAH_05065, ECPGAH_01396, ECPGAH_01395, ECPGAH_01160, ECPGAH_01393, ECPGAH_02509, ECPGAH_02950, ECPGAH_02951, ECPGAH_02952, ECPGAH_02953